A KEGG organism pathway
Organism: Burkholderia mallei 2002734299 (Prokaryotes > Bacteria > Betaproteobacteria > Burkholderia)
Genes are placed on KEGG's reference pathway by orthology. The organism may not use every step.

[Reaction sequence 1]
1) D-Fructose 6-phosphate <=> D-Mannose 6-phosphate. D-Mannose 6-phosphate <=> D-Fructose 6-phosphate (R00772, EC 5.3.1.8). Catalysed by mannose-6-phosphate isomerase: BM45_4257; mannose-1-phosphate guanylyltransferase / mannose-6-phosphate isomerase: BM45_2477, BM45_4256, BM45_409.
2) D-Mannose 6-phosphate <=> D-Mannose 1-phosphate (R01818, EC 5.4.2.8). Catalysed by phosphomannomutase / phosphoglucomutase: BM45_729.
3) D-Mannose 1-phosphate => GDP-mannose. GTP + D-Mannose 1-phosphate <=> Diphosphate + GDP-mannose (R00885, EC 2.7.7.13). Catalysed by mannose-1-phosphate guanylyltransferase / mannose-6-phosphate isomerase: BM45_2477, BM45_4256, BM45_409.

[Reaction sequence 2]
1) GDP-mannose => GDP-4-dehydro-6-deoxy-D-mannose. GDP-mannose <=> GDP-4-dehydro-6-deoxy-D-mannose + H2O (R00888, EC 4.2.1.47). Catalysed by GDPmannose 4,6-dehydratase: gmd (BM45_4062).
2) GDP-4-dehydro-6-deoxy-D-mannose <=> GDP-6-deoxy-D-mannose. GDP-6-deoxy-D-mannose + NAD+ <=> GDP-4-dehydro-6-deoxy-D-mannose + NADH + H+ (R03397, EC 1.1.1.281). Catalysed by GDP-4-dehydro-6-deoxy-D-mannose reductase: BM45_2463. Alternatively: GDP-6-deoxy-D-mannose + NADP+ <=> GDP-4-dehydro-6-deoxy-D-mannose + NADPH + H+ (R03399, EC 1.1.1.281). Catalysed by GDP-4-dehydro-6-deoxy-D-mannose reductase: BM45_2463.

[Reaction sequence 3]
1) GDP-mannose => GDP-4-dehydro-6-deoxy-D-mannose. Reaction R00888 (gmd), as in step 1 of reaction sequence 2.
2) GDP-4-dehydro-6-deoxy-D-mannose => GDP-6-deoxy-D-talose. GDP-6-deoxy-D-talose + NAD+ <=> GDP-4-dehydro-6-deoxy-D-mannose + NADH + H+ (R03396, EC 1.1.1.135). Catalysed by GDP-6-deoxy-D-talose 4-dehydrogenase: BM45_4064. Alternatively: GDP-6-deoxy-D-talose + NADP+ <=> GDP-4-dehydro-6-deoxy-D-mannose + NADPH + H+ (R03398, EC 1.1.1.135). Catalysed by GDP-6-deoxy-D-talose 4-dehydrogenase: BM45_4064.

[Further reactions]
* D-Fructose => D-Fructose 6-phosphate. ATP + D-Fructose <=> ADP + D-Fructose 6-phosphate (R00760, EC 2.7.1.4). Catalysed by fructokinase: BM45_251, BM45_649.
* D-Fructose 1,6-bisphosphate => D-Fructose 6-phosphate. D-Fructose 1,6-bisphosphate + H2O <=> D-Fructose 6-phosphate + Orthophosphate (R00762, EC 3.1.3.11). Catalysed by fructose-1,6-bisphosphatase I: BM45_2392.
* D-Fructose 1,6-bisphosphate <=> D-Glyceraldehyde 3-phosphate. D-Fructose 1,6-bisphosphate <=> Glycerone phosphate + D-Glyceraldehyde 3-phosphate (R01068, EC 4.1.2.13). Catalysed by fructose-bisphosphate aldolase, class II: fba (BM45_614).
* D-Glyceraldehyde 3-phosphate <=> Glycerone phosphate (R01015, EC 5.3.1.1). Catalysed by triosephosphate isomerase (TIM): tpiA (BM45_2167).
* D-Fructose 1-phosphate <=> Glycerone phosphate + D-Glyceraldehyde (R02568, EC 4.1.2.13). Catalysed by fructose-bisphosphate aldolase, class II: fba.
* D-Mannose => D-Mannose 6-phosphate. Protein N(pi)-phospho-L-histidine + D-Mannose <=> Protein histidine + D-Mannose 6-phosphate (R02630, EC 2.7.1.191). Catalysed by mannose PTS system EIIA component: BM45_2783.
* Fructan => D-Fructose. Fructan(n+1) + H2O <=> D-Fructose + Fructan(n) (R00879, EC 3.2.1.80). Catalysed by fructan beta-fructosidase: BM45_4786.
* 2,4-Diketo-3-deoxy-L-fuconate => (S)-Lactate. 2,4-Diketo-3-deoxy-L-fuconate + H2O <=> (S)-Lactate + Pyruvate (R10691, EC 3.7.1.26). Catalysed by 2,4-didehydro-3-deoxy-L-rhamnonate hydrolase: BM45_4959.
* L-Sorbose => D-Sorbitol. D-Sorbitol + FAD <=> FADH2 + L-Sorbose (R02925, EC 1.1.99.21). Catalysed by D-sorbitol/glycerol dehydrogenase (acceptor) large subunit: BM45_648.
* D-Sorbitol <=> D-Fructose. D-Sorbitol + NAD+ <=> D-Fructose + NADH + H+ (R00875, EC 1.1.1.-). Catalysed by galactitol 2-dehydrogenase / sorbitol dehydrogenase: BM45_648.
* L-Fuculose 1-phosphate => (S)-Lactaldehyde + Glycerone phosphate. L-Fuculose 1-phosphate <=> Glycerone phosphate + (S)-Lactaldehyde (R02262, EC 4.1.2.17). Catalysed by L-fuculose-phosphate aldolase: BM45_2281.
* D-Allose 6-phosphate <=> D-Allulose 6-phosphate (R09030, EC 5.3.1.6). Catalysed by ribose 5-phosphate isomerase B: rpiB (BM45_4702).
* L-Fucono-1,5-lactone => L-Fuconate. L-Fucono-1,5-lactone + H2O <=> L-Fuconate (R10689, EC 3.1.1.120). Catalysed by L-fucono-1,5-lactonase: BM45_4957.
* 2-Dehydro-3-deoxy-L-fuconate => 2,4-Diketo-3-deoxy-L-fuconate. 2-Dehydro-3-deoxy-L-fuconate + NAD+ <=> 2,4-Diketo-3-deoxy-L-fuconate + NADH + H+ (R10690, EC 1.1.1.434). Catalysed by 2-dehydro-3-deoxy-L-fuconate 4-dehydrogenase: BM45_4958.
* beta-L-Fucopyranose => L-Fucono-1,5-lactone. beta-L-Fucopyranose + NADP+ <=> L-Fucono-1,5-lactone + NADPH + H+ (R13105, EC 1.1.1.435). Catalysed by L-fucose dehydrogenase: BM45_4960.
* Mannitol <=> D-Fructose. Mannitol + NAD+ <=> D-Fructose + NADH + H+ (R00868, EC 1.1.1.11). Catalysed by D-arabinitol 4-dehydrogenase: BM45_662.

Name of this pathway: Fructose and mannose metabolism - Burkholderia mallei 2002734299
KEGG pathway bmab00051
Class: Metabolism > Carbohydrate metabolism

[Modules complete in this genome]
* GDP-Man biosynthesis, Fru-6P => GDP-Man (M01000)
* GDP-D-Rha biosynthesis, GDP-Man => GDP-D-Rha (M01018)
* GDP-6-deoxy-Tal biosynthesis, GDP-Man => GDP-6-deoxy-Tal (M01019)
